Casini2022 - Methanothermobacter thermautotrophicus Z-245 (zoey-rw/soil_microbe_GEMs): NAD/NADP biosynthesis
Organism: Methanothermobacter thermautotrophicus
21 reactions and 10 genes.

1. NadX: aspartate dehydrogenase (NAD), EC 1.4.1.21
   L-Aspartate + NAD+ => Intracellular proton, H+_c + Iminoaspartate, 2-iminobutanedioate, 2-iminosuccinate + NADH  (cytosol)
   Genes: ISG36_RS04735 [ISG36_04665]

2. NadC: Nicotinate-nucleotide diphosphorylase (carboxylating), EC 2.4.2.19
   Intracellular proton, H+_c + 5-Phospho-alpha-D-ribose 1-diphosphate + quinolinate, Pyridine-2,3-dicarboxylate <=> carbon dioxide + Nicotinate D-ribonucleotide + Diphosphate  (cytosol)
   Genes: nadC [ISG36_08825]

3. NadD: Nicotinate-nucleotide adenylyltransferase, EC 2.7.7.1
   ATP + Nicotinate D-ribonucleotide => Deamino-NAD+, Nicotinic acid adenine dinucleotide + Diphosphate  (cytosol)
   Genes: ISG36_RS00750 [ISG36_00730]

4. NadE: NAD synthase (nh3), EC 6.3.1.5
   ATP + Deamino-NAD+, Nicotinic acid adenine dinucleotide + Ammonia => AMP + 2 Intracellular proton, H+_c + NAD+ + Diphosphate  (cytosol)
   Genes: ISG36_RS07365 [ISG36_07285]

5. NadK: NAD kinase (CTP), EC 2.7.1.23
   Cytidine triphosphate + NAD+ <=> Cytidine diphosphate + Intracellular proton, H+_c + NADP+, coenzyme II  (cytosol)
   Genes: ISG36_RS04225 [ISG36_04155]

6. NadK: NAD kinase (UTP), EC 2.7.1.23
   UTP, Uridine 5'-triphosphate, Uridine triphosphate + NAD+ <=> UDP, Uridine 5'-diphosphate + Intracellular proton, H+_c + NADP+, coenzyme II  (cytosol)
   Genes: ISG36_RS04225 [ISG36_04155]

7. Thioredoxin reductase (NADPH), EC 1.8.1.9
   Intracellular proton, H+_c + NADPH + Oxidized thioredoxin <=> NADP+, coenzyme II + Reduced thioredoxin  (cytosol)
   Genes: trxB [ISG36_03355]

8. NadX: aspartate dehydrogenase (NADP), EC 1.4.1.21
   L-Aspartate + NADP+, coenzyme II => Intracellular proton, H+_c + Iminoaspartate, 2-iminobutanedioate, 2-iminosuccinate + NADPH  (cytosol)
   Genes: ISG36_RS04735 [ISG36_04665]

9. NadA: Quinolinate synthase, EC 2.5.1.72
   Glycerone phosphate, Dihydroxyacetone phosphate + Iminoaspartate, 2-iminobutanedioate, 2-iminosuccinate => 2 water + Phosphate + quinolinate, Pyridine-2,3-dicarboxylate + Intracellular proton, H+_c  (cytosol)
   Genes: nadA [ISG36_08800]

10. Nicotinate D-ribonucleotide phosphohydrolase, EC 3.1.3.5
   water + Nicotinate D-ribonucleotide <=> Phosphate + Nicotinate D-ribonucleoside, beta-D-Ribosylnicotinate  (cytosol)
   Genes: surE [ISG36_06935]

11. NadK: NAD kinase (ATP), EC 2.7.1.23
   ATP + NAD+ => ADP + Intracellular proton, H+_c + NADP+, coenzyme II  (cytosol)
   Genes: ISG36_RS04225 [ISG36_04155]

12. NadK: NAD kinase (GTP), EC 2.7.1.23
   Guanosine 5'-triphosphate + NAD+ => Guanosine 5'-diphosphate + Intracellular proton, H+_c + NADP+, coenzyme II  (cytosol)
   Genes: ISG36_RS04225 [ISG36_04155]

13. NadK: NAD kinase (dATP), EC 2.7.1.23
   dATP, 2'-Deoxyadenosine 5'-triphosphate, Deoxyadenosine 5'-triphosphate, Deoxyadenosine triphosphate + NAD+ => dADP, 2'-Deoxyadenosine 5'-diphosphate + Intracellular proton, H+_c + NADP+, coenzyme II  (cytosol)
   Genes: ISG36_RS04225 [ISG36_04155]

14. NadD: Nicotinamide-nucleotide adenylyltransferase, EC 2.7.7.1
   ATP + beta-nicotinamide D-ribonucleotide, NMN, Nicotinamide D-ribonucleotide <=> NAD+ + Diphosphate  (cytosol)
   Genes: ISG36_RS00750 [ISG36_00730]

15. Nicotinamide ribonucleotide phosphohydrolase, EC 3.1.3.5
   water + beta-nicotinamide D-ribonucleotide, NMN, Nicotinamide D-ribonucleotide <=> Phosphate + Nicotinamide-beta-riboside, N-Ribosylnicotinamide  (cytosol)
   Genes: surE [ISG36_06935]

16. gap: NADH hydratase
   water + NADH <=> (6R)-6beta-Hydroxy-1,4,5,6-tetrahydronicotinamide-adenine dinucleotide, (R)-NADHX  (cytosol)
   Genes: ISG36_RS04900 [ISG36_04830]

17. NADHX epimerase, EC 5.1.99.6
   (6S)-6beta-Hydroxy-1,4,5,6-tetrahydronicotinamide-adenine dinucleotide, (S)-NADH-hydrate, (S)-NADHX, (6S)-6-Hydroxy-1,4,5,6-tetrahydronicotinamide-adenine dinucleotide <=> (6R)-6beta-Hydroxy-1,4,5,6-tetrahydronicotinamide-adenine dinucleotide, (R)-NADHX  (cytosol)
   Genes: ISG36_RS06155 [ISG36_06085]

18. gap: NADHP hydratase
   water + NADPH <=> (6R)-6beta-Hydroxy-1,4,5,6-tetrahydronicotinamide-adenine dinucleotide phosphate, (R)-NADHPX  (cytosol)
   Genes: ISG36_RS04900 [ISG36_04830]

19. NADPHX epimerase, EC 5.1.99.6
   (6R)-6beta-Hydroxy-1,4,5,6-tetrahydronicotinamide-adenine dinucleotide phosphate, (R)-NADHPX <=> (6S)-6beta-Hydroxy-1,4,5,6-tetrahydronicotinamide-adenine dinucleotide phosphate, (S)-NADPH-hydrate, (S)-NADPHX  (cytosol)
   Genes: ISG36_RS06155 [ISG36_06085]

20. nnr: NADPHX dehydratase, Bifunctional NAD(P)H-hydrate repair, EC 4.2.1.136
   ADP + (6S)-6beta-Hydroxy-1,4,5,6-tetrahydronicotinamide-adenine dinucleotide phosphate, (S)-NADPH-hydrate, (S)-NADPHX => AMP + 2 Intracellular proton, H+_c + NADPH + Phosphate  (cytosol)
   Genes: ISG36_RS06155 [ISG36_06085]

21. nnr: NADHX dehydratase, Bifunctional NAD(P)H-hydrate repair, EC 4.2.1.136
   ADP + (6S)-6beta-Hydroxy-1,4,5,6-tetrahydronicotinamide-adenine dinucleotide, (S)-NADH-hydrate, (S)-NADHX, (6S)-6-Hydroxy-1,4,5,6-tetrahydronicotinamide-adenine dinucleotide => AMP + 2 Intracellular proton, H+_c + NADH + Phosphate  (cytosol)
   Genes: ISG36_RS06155 [ISG36_06085]